One subsystem of AGORA2 Lactococcus lactis subsp cremoris A76, a genome-scale metabolic model of Lactococcus lactis subsp cremoris A76, version 2.01: 7 reactions and 6 genes.
Reactions are grouped by the subsystem they have in other AGORA2 strains.

1. thiazole phosphate synthesis
   ATP + L-cysteine + 1-deoxy-D-xylulose 5-phosphate + L-tyrosine → 4-Hydroxy-benzyl alcohol + 4-Methyl-5-(2-phosphoethyl)-thiazole + L-alanine + AMP + CO2 + H2O + H+ + Diphosphate  (cytoplasm)
   Genes: unknown genes and LLH_RS02710 and unknown gene
   MetaNetX MNXR69971

2. thiamine-phosphate diphosphorylase, EC 2.5.1.3
   2-Methyl-4-amino-5-hydroxymethylpyrimidine diphosphate + 4-Methyl-5-(2-phosphoethyl)-thiazole + H+ → Diphosphate + Thiamin monophosphate  (cytoplasm)
   Genes: LLH_RS06620
   MetaNetX MNXR55960

3. Thiamin Pyrophosphokinase (Ec 2.7.6.2)
   ATP + Thiamin → AMP + H+ + Thiamine diphosphate  (cytoplasm)
   Genes: LLH_RS02885
   KEGG R00619; MetaNetX MNXR104886

4. thiaminase, EC 3.5.99.2
   H2O + Thiamin → 4-Amino-5-hydroxymethyl-2-methylpyrimidine + 4-Methyl-5-(2-hydroxyethyl)-thiazole + H+  (cytoplasm)
   Genes: LLH_RS03395
   MetaNetX MNXR5106

5. hydroxymethylpyrimidine kinase (ATP), EC 2.7.1.49
   4-Amino-5-hydroxymethyl-2-methylpyrimidine + ATP → 4-Amino-2-methyl-5-phosphomethylpyrimidine + ADP + H+  (cytoplasm)
   Genes: LLH_RS06625
   MetaNetX MNXR2985

6. phosphomethylpyrimidine kinase, EC 2.7.4.7
   4-Amino-2-methyl-5-phosphomethylpyrimidine + ATP → 2-Methyl-4-amino-5-hydroxymethylpyrimidine diphosphate + ADP  (cytoplasm)
   Genes: LLH_RS06625
   MetaNetX MNXR69768

7. hydroxyethylthiazole kinase, EC 2.7.1.50
   4-Methyl-5-(2-hydroxyethyl)-thiazole + ATP → 4-Methyl-5-(2-phosphoethyl)-thiazole + ADP + H+  (cytoplasm)
   Genes: LLH_RS06630
   MetaNetX MNXR2946

Subsystem: Thiamine metabolism